Organism: Escherichia coli
Category: Metabolic

Description:
Phospholipids are membrane components in E. coli. The major phospholipids of E. coli are phosphatidylethanolamine, phosphatidylglycerol and cardiolipin. All phospholipids contain sn-glycerol-3-phosphate esterified with fatty acids at the sn-1 and sn-2 positions. The reaction starts from a glycerone phosphate (dihydroxyacetone phosphate) produced in glycolysis. The glycerone phosphate is transformed to a sn-glycerol 3-phosphate (glycerol 3 phosphate) by NADPH driven glycerol-3-phosphate dehydrogenase. Sn-glycerol 3-phosphate is transformed to a 1-acyl-sn-glycerol 3-phosphate(1-oleyl-2-lyso-phosphatidate , 1-palmitoylglycerol 3-phosphate , 1-stearoyl-sn-glycerol 3-phosphate). This can be achieve by a sn-glycerol-3-phosphate 1-0-acyltransferase that interacts either with a long-chain acyl-CoA or with an acyl-[acp]. The 1-acyl-sn-glycerol 3-phosphate is transformed into a 1,2-diacyl-sn-glycerol 3-phosphate through a 1-acylglycerol-3-phosphate O-acyltransferase. This compound is then converted into a CPD-diacylglycerol through a CTP (phosphatidate cytididyltransferase. CPD-diacylglycerol can be transformed either to a L-1-phosphatidylserine or a L-1-phosphatidylglycerol-phosphate through a phosphatidylserine synthase or a phosphatidylglycerophosphate synthase respectively. The L-1-phosphatidylserine transforms into L-1-phosphatidylethanolamine through a phosphatidylserine decarboxylase, o the other hand L-1-phosphatidylglycerol-phosphate gets transformed into a L-1-phosphatidyl-glycerol through a phosphatidylglycerophosphatase. These 2 products combines produce a cardiolipin and a ethanolamine. The L-1 phosphatidyl-glycerol can also interact with cardiolipin synthase resulting in a glycerol and a cardiolipin.

Reactions among these elements:
1. Dihydroxyacetone phosphate + Hydrogen Ion + NADPH => NADP + Glycerol 3-phosphate; catalyst: glycerol-3-phosphate dehydrogenase (aerobic) (gpsA)

Proteins:
Glycerol-3-phosphate dehydrogenase [NAD(P)+] (gpsA, P0A6S7); Glycerol-3-phosphate acyltransferase (plsB, P0A7A7); 1-acyl-sn-glycerol-3-phosphate acyltransferase (plsC, P26647); Phosphatidate cytidylyltransferase (cdsA, P0ABG1); CDP-diacylglycerol--serine O-phosphatidyltransferase (pssA, P23830); Phosphatidylserine decarboxylase proenzyme (psd, P0A8K1); CDP-diacylglycerol--glycerol-3-phosphate 3-phosphatidyltransferase (pgsA, P0ABF8); Phosphatidylglycerophosphatase B (pgpB, P0A924); Phosphatidylglycerophosphatase A (pgpA, P18200); Cardiolipin synthase C (clsC, P75919)

Metabolites:
Carbon dioxide; CDP-DG(22:1(13Z)/26:1(9Z)); Coenzyme A; Cytidine monophosphate; Cytidine triphosphate; Dihydroxyacetone phosphate; Ethanolamine; Glycerol 3-phosphate; Hydrogen Ion; L-Serine; LysoPA(22:1(13Z)/0:0); NADP; NADPH; Phosphate; Pyrophosphate; Water

References:
PMID 26443744

Pathway: Phospholipid Biosynthesis CL(22:1(13Z)/26:1(9Z)/22:1(13Z)/26:1(9Z)) (PW755476)